AGORA2 Escherichia coli KTE165: Glycerophospholipid metabolism (part 2 of 2)
Organism: Escherichia coli KTE165
205 reactions and 79 genes.

- Glycerol 3-phosphate + H+ + fa1coa,Iso-C14:0 CoA Isotetradecanoyl-CoA => 1-isotetradecanoyl-sn-glycerol 3-phosphate (12-methyl-tridecanoyl, iso-C14) + CoA in the cytosol. isotetradecanoyl-glycerol-3-phosphate O-acyltransferase (EC 2.3.1.15), encoded by (A31K_RS14500 or WP_001272796.1) or (A31K_RS19490 and A31K_RS07315).
- 1-isotetradecanoyl-sn-glycerol 3-phosphate (12-methyl-tridecanoyl, iso-C14) + fa1coa,Iso-C14:0 CoA Isotetradecanoyl-CoA => CoA + H+ + 1,2-diisotetradecanoyl-sn-glycerol 3-phosphate (12-methyl-tridecanoyl, iso-C14) in the cytosol. isotetradecanoyl-1-acylglycerol-3-phosphate O-acyltransferase (EC 2.3.1.51), encoded by A31K_RS19715.
- CTP + H+ + 1,2-diisotetradecanoyl-sn-glycerol 3-phosphate (12-methyl-tridecanoyl, iso-C14) => CDP-1,2-diisotetradecanoylglycerol (12-methyl-tridecanoyl, iso-C14) + Diphosphate in the cytosol. isotetradecanoyl-phosphatidate cytidylyltransferase (EC 2.7.7.41), encoded by A31K_RS11775 or WP_000922438.1.
- CDP-1,2-diisotetradecanoylglycerol (12-methyl-tridecanoyl, iso-C14) + Glycerol 3-phosphate => CMP + H+ + Phosphatidylglycerophosphate (12-methyltridecanoyl, iso-C14) in the cytosol. isotetradecanoyl-CDPdiacylglycerolsn-glycerol-3-phosphate 3-phosphatidyltransferase (EC 2.7.8.5), encoded by A31K_RS03745 or WP_001160187.1.
- H2O + Phosphatidylglycerophosphate (12-methyltridecanoyl, iso-C14) => Phosphatidylglycerol (12-methyltridecanoyl, iso-C14) + phosphate in the cytosol. isotetradecanoyl-Phosphatidylglycerophosphate phosphohydrolase (EC 3.1.3.27), encoded by (A31K_RS10670 or WP_000154049.1) or (A31K_RS06200 or WP_001256547.1).
- CDP-1,2-diisotetradecanoylglycerol (12-methyl-tridecanoyl, iso-C14) + L-serine => CMP + H+ + Phosphatidylserine (12-methyl-tridecanoyl, iso-C14) in the cytosol. isotetradecanoyl-CDPdiacylglycerol-serine O-phosphatidyltransferase (EC 2.7.8.8), encoded by A31K_RS00065.
- H+ + Phosphatidylserine (12-methyl-tridecanoyl, iso-C14) => CO2 + Phosphatidylethanolamine (12-methyl-tridecanoyl, iso-C14) in the cytosol. isotetradecanoyl-phosphatidylserine decarboxylase (EC 4.1.1.65), encoded by A31K_RS13770.
- Glycerol 3-phosphate + H+ + fa3coa,Iso-C15:0 CoA Isopentadecanoyl-CoA => 1-isopentadecanoyl-sn-glycerol 3-phosphate (13-methyl-tetradecanoyl, iso-C15) + CoA in the cytosol. isopentadecanoyl-glycerol-3-phosphate O-acyltransferase (EC 2.3.1.15), encoded by (A31K_RS14500 or WP_001272796.1) or (A31K_RS19490 and A31K_RS07315).
- 1-isopentadecanoyl-sn-glycerol 3-phosphate (13-methyl-tetradecanoyl, iso-C15) + fa3coa,Iso-C15:0 CoA Isopentadecanoyl-CoA => CoA + H+ + 1,2-diisopentadecanoyl-sn-glycerol 3-phosphate (13-methyl-tetradecanoyl, iso-C15) in the cytosol. isopentadecanoyl-1-acylglycerol-3-phosphate O-acyltransferase (EC 2.3.1.51), encoded by A31K_RS19715.
- CTP + H+ + 1,2-diisopentadecanoyl-sn-glycerol 3-phosphate (13-methyl-tetradecanoyl, iso-C15) => CDP-1,2-diisopentadecanoylglycerol (13-methyl-tetradecanoyl, iso-C15) + Diphosphate in the cytosol. isopentadecanoyl-phosphatidate cytidylyltransferase (EC 2.7.7.41), encoded by WP_000922438.1 or A31K_RS11775.
- CDP-1,2-diisopentadecanoylglycerol (13-methyl-tetradecanoyl, iso-C15) + Glycerol 3-phosphate => CMP + H+ + Phosphatidylglycerophosphate (13-methyltetradecanoyl, iso-C15) in the cytosol. isopentadecanoyl-CDPdiacylglycerolsn-glycerol-3-phosphate 3-phosphatidyltransferase (EC 2.7.8.5), encoded by A31K_RS03745 or WP_001160187.1.
- H2O + Phosphatidylglycerophosphate (13-methyltetradecanoyl, iso-C15) => Phosphatidylglycerol (13-methyltetradecanoyl, iso-C15) + phosphate in the cytosol. isopentadecanoyl-Phosphatidylglycerophosphate phosphohydrolase (EC 3.1.3.27), encoded by (WP_000154049.1 or A31K_RS10670) or (WP_001256547.1 or A31K_RS06200).
- CDP-1,2-diisopentadecanoylglycerol (13-methyl-tetradecanoyl, iso-C15) + L-serine => CMP + H+ + Phosphatidylserine (13-methyl-tetradecanoyl, iso-C15) in the cytosol. isopentadecanoyl-CDPdiacylglycerol-serine O-phosphatidyltransferase (EC 2.7.8.8), encoded by A31K_RS00065.
- H+ + Phosphatidylserine (13-methyl-tetradecanoyl, iso-C15) => CO2 + Phosphatidylethanolamine (13-methyl-tetradecanoyl, iso-C15) in the cytosol. isopentadecanoyl-phosphatidylserine decarboxylase (EC 4.1.1.65), encoded by A31K_RS13770.
- Glycerol 3-phosphate + H+ + fa6coa,Iso-C16:0 CoA Isohexadecanoyl-CoA => 1-isohexadecanoyl-sn-glycerol 3-phosphate (14-methyl-pentadecanoyl, iso-C16) + CoA in the cytosol. isohexadecanoyl-glycerol-3-phosphate O-acyltransferase (EC 2.3.1.15), encoded by (WP_001272796.1 or A31K_RS14500) or (A31K_RS19490 and A31K_RS07315).
- 1-isohexadecanoyl-sn-glycerol 3-phosphate (14-methyl-pentadecanoyl, iso-C16) + fa6coa,Iso-C16:0 CoA Isohexadecanoyl-CoA => CoA + H+ + 1,2-diisohexadecanoyl-sn-glycerol 3-phosphate (14-methyl-pentadecanoyl, iso-C16) in the cytosol. isohexadecanoyl-1-acylglycerol-3-phosphate O-acyltransferase (EC 2.3.1.51), encoded by A31K_RS19715.
- CTP + H+ + 1,2-diisohexadecanoyl-sn-glycerol 3-phosphate (14-methyl-pentadecanoyl, iso-C16) => CDP-1,2-diisohexadecanoylglycerol (14-methyl-pentadecanoyl, iso-C16) + Diphosphate in the cytosol. isohexadecanoyl-phosphatidate cytidylyltransferase (EC 2.7.7.41), encoded by WP_000922438.1 or A31K_RS11775.
- CDP-1,2-diisohexadecanoylglycerol (14-methyl-pentadecanoyl, iso-C16) + Glycerol 3-phosphate => CMP + H+ + Phosphatidylglycerophosphate (14-methylpentadecanoyl, iso-C16) in the cytosol. isohexadecanoyl-CDPdiacylglycerolsn-glycerol-3-phosphate 3-phosphatidyltransferase (EC 2.7.8.5), encoded by WP_001160187.1 or A31K_RS03745.
- H2O + Phosphatidylglycerophosphate (14-methylpentadecanoyl, iso-C16) => Phosphatidylglycerol (14-methylpentadecanoyl, iso-C16) + phosphate in the cytosol. isohexadecanoyl-Phosphatidylglycerophosphate phosphohydrolase (EC 3.1.3.27), encoded by (WP_000154049.1 or A31K_RS10670) or (WP_001256547.1 or A31K_RS06200).
- CDP-1,2-diisohexadecanoylglycerol (14-methyl-pentadecanoyl, iso-C16) + L-serine => CMP + H+ + Phosphatidylserine (14-methyl-pentadecanoyl, iso-C16) in the cytosol. isohexadecanoyl-CDPdiacylglycerol-serine O-phosphatidyltransferase (EC 2.7.8.8), encoded by A31K_RS00065.
- H+ + Phosphatidylserine (14-methyl-pentadecanoyl, iso-C16) => CO2 + Phosphatidylethanolamine (14-methyl-pentadecanoyl, iso-C16) in the cytosol. isohexadecanoyl-phosphatidylserine decarboxylase (EC 4.1.1.65), encoded by A31K_RS13770.
- Glycerol 3-phosphate + fa11coa, Iso-C17:0 CoA Isoheptadecanoyl-CoA => 1-isoheptadecanoyl-sn-glycerol 3-phosphate (15-methyl-hexadecanoyl, iso-C17) + CoA in the cytosol. isoheptadecanoyl-glycerol-3-phosphate O-acyltransferase (EC 2.3.1.15), encoded by (A31K_RS14500 or WP_001272796.1) or (A31K_RS19490 and A31K_RS07315).
- 1-isoheptadecanoyl-sn-glycerol 3-phosphate (15-methyl-hexadecanoyl, iso-C17) + fa11coa, Iso-C17:0 CoA Isoheptadecanoyl-CoA => CoA + 1,2-diisoheptadecanoyl-sn-glycerol 3-phosphate (15-methyl-hexadecanoyl, iso-C17) in the cytosol. isoheptadecanoyl-1-acylglycerol-3-phosphate O-acyltransferase (EC 2.3.1.51), encoded by A31K_RS19715.
- CTP + H+ + 1,2-diisoheptadecanoyl-sn-glycerol 3-phosphate (15-methyl-hexadecanoyl, iso-C17) => CDP-1,2-diisoheptadecanoylglycerol (15-methyl-hexadecanoyl, iso-C17) + Diphosphate in the cytosol. isoheptadecanoyl-phosphatidate cytidylyltransferase (EC 2.7.7.41), encoded by A31K_RS11775 or WP_000922438.1.
- CDP-1,2-diisoheptadecanoylglycerol (15-methyl-hexadecanoyl, iso-C17) + Glycerol 3-phosphate => CMP + H+ + Phosphatidylglycerophosphate (15-methyl-hexadecanoyl, iso-C17) in the cytosol. isoheptadecanoyl-CDPdiacylglycerolsn-glycerol-3-phosphate 3-phosphatidyltransferase (EC 2.7.8.5), encoded by A31K_RS03745 or WP_001160187.1.
- H2O + Phosphatidylglycerophosphate (15-methyl-hexadecanoyl, iso-C17) => Phosphatidylglycerol (15-methyl-hexadecanoyl, iso-C17) + phosphate in the cytosol. isoheptadecanoyl-Phosphatidylglycerophosphate phosphohydrolase (EC 3.1.3.27), encoded by (WP_000154049.1 or A31K_RS10670) or (A31K_RS06200 or WP_001256547.1).
- CDP-1,2-diisoheptadecanoylglycerol (15-methyl-hexadecanoyl, iso-C17) + L-serine => CMP + H+ + Phosphatidylserine (15-methyl-hexadecanoyl, iso-C17) in the cytosol. isoheptadecanoyl-CDPdiacylglycerol-serine O-phosphatidyltransferase (EC 2.7.8.8), encoded by A31K_RS00065.
- H+ + Phosphatidylserine (15-methyl-hexadecanoyl, iso-C17) => CO2 + Phosphatidylethanolamine (15-methyl-hexadecanoyl, iso-C17) in the cytosol. isoheptadecanoyl-phosphatidylserine decarboxylase (EC 4.1.1.65), encoded by A31K_RS13770.
- CTP + Glycerol 3-phosphate + H+ => CDPglycerol + Diphosphate in the cytosol. glycerol-3-phosphate cytidylyltransferase (EC 2.7.7.39), encoded by WP_001606865.1 or A31K_RS11470.
- Glycerol 3-phosphate + NAD+ <=> Dihydroxyacetone phosphate + H+ + NADH in the cytosol. Glycerol-3-Phosphate Dehydrogenase (NAD) (EC 1.1.1.94), encoded by A31K_RS16785 or A31K_RS16785.
- Dihydroxyacetone phosphate + H2O => glycerone + phosphate in the cytosol. Alkaline Phosphatase (EC 3.1.3.1), encoded by (WP_001606910.1 or A31K_RS10835) or WP_000114249.1.
- Acyl coenzyme A + Dihydroxyacetone phosphate <=> 1-acylglycerone 3-phosphate(2-) + CoA + H+ in the cytosol. Acyl-CoA:glycerone-phosphate O-acyltransferase, encoded by A31K_RS14670 or WP_001122783.1.
- Glycerol 3-phosphate + NADP+ => Dihydroxyacetone phosphate + H+ + NADPH in the cytosol. glycerol-3-phosphate dehydrogenase (NADP) (EC 1.1.1.94), encoded by A31K_RS16785 or A31K_RS16785.
- Glycerol 3-phosphate + Ubiquinone-8 => Dihydroxyacetone phosphate + Ubiquinol-8 in the cytosol. glycerol-3-phosphate dehydrogenase (ubiquinone-8) (EC 1.1.99.5), encoded by WP_001527844.1.
- Glycerol 3-phosphate + Menaquinone 8 => Dihydroxyacetone phosphate + Menaquinol 8 in the cytosol. glycerol-3-phosphate dehydrogenase (menaquinone-8) (EC 1.1.99.5), encoded by A31K_RS17775 or (A31K_RS01580 and (A31K_RS01575 or WP_001209934.1)).
- 2-Demethylmenaquinone 8 + Glycerol 3-phosphate => 2-Demethylmenaquinol 8 + Dihydroxyacetone phosphate in the cytosol. glycerol-3-phosphate dehydrogenase (demethylmenaquinone-8) (EC 1.1.99.5), encoded by A31K_RS17775 or ((A31K_RS01575 or WP_001209934.1) and A31K_RS01580).
- FAD + Glycerol 3-phosphate => Dihydroxyacetone phosphate + FADH2 in the cytosol. glycerol 3 phosphate dehydrogenase FAD irreversible, encoded by (A31K_RS01575 or WP_001209934.1) or A31K_RS17775 or A31K_RS01580 or WP_001527844.1.
- CDP-1,2-ditetradecanoylglycerol + L-serine => CMP + H+ + phosphatidylserine (ditetradecanoyl, n-C14:0) in the cytosol. Phosphatidylserine syntase (n-C14:0) (EC 2.7.8.8), encoded by A31K_RS00065.
- H+ + phosphatidylserine (ditetradecanoyl, n-C14:0) => CO2 + phosphatidylethanolamine (ditetradecanoyl, n-C14:0) in the cytosol. Phosphatidylserine decarboxylase (n-C14:0) (EC 4.1.1.65), encoded by A31K_RS13770.
- N-Acyl-L-amino acid + H2O <=> R total + H+ + L-2-Amino acid in the cytosol. N-Acyl-L-amino-acid amidohydrolase, encoded by WP_001277797.1.
- ATP + CoA + Pimelate => AMP + Pimeloyl-CoA + Diphosphate in the cytosol. 6-carboxyhexanoate-CoA ligase (EC 6.2.1.14), no gene assigned.
- 1,2-Diacyl-sn-glycerol (didodecanoyl, n-C12:0) + ATP => ADP + H+ + 1,2-didodecanoyl-sn-glycerol 3-phosphate in the cytosol. diacylglycerol kinase (n-C12:0) (EC 2.7.1.107), encoded by WP_000002899.1 or A31K_RS14495.
- 1,2-Diacyl-sn-glycerol (ditetradecanoyl, n-C14:0) + ATP => ADP + H+ + 1,2-ditetradecanoyl-sn-glycerol 3-phosphate in the cytosol. diacylglycerol kinase (n-C14:0) (EC 2.7.1.107), encoded by A31K_RS14495 or WP_000002899.1.
- 1,2-Diacyl-sn-glycerol (ditetradec-7-enoyl, n-C14:1) + ATP => ADP + H+ + 1,2-ditetradec-7-enoyl-sn-glycerol 3-phosphate in the cytosol. diacylglycerol kinase (n-C14:1) (EC 2.7.1.107), encoded by A31K_RS14495 or WP_000002899.1.
- 1,2-Diacyl-sn-glycerol (dihexadecanoyl, n-C16:0) + ATP => ADP + H+ + 1,2-dihexadecanoyl-sn-glycerol 3-phosphate in the cytosol. diacylglycerol kinase (n-C16:0) (EC 2.7.1.107), encoded by A31K_RS14495 or WP_000002899.1.
- 1,2-Diacyl-sn-glycerol (dihexadec-9-enoyl, n-C16:1) + ATP => ADP + H+ + 1,2-dihexadec-9-enoyl-sn-glycerol 3-phosphate in the cytosol. diacylglycerol kinase (n-C16:1) (EC 2.7.1.107), encoded by WP_000002899.1 or A31K_RS14495.
- 1,2-Diacyl-sn-glycerol (dioctadecanoyl, n-C18:0) + ATP => ADP + H+ + 1,2-dioctadecanoyl-sn-glycerol 3-phosphate in the cytosol. diacylglycerol kinase (n-C18:0) (EC 2.7.1.107), encoded by A31K_RS14495 or WP_000002899.1.
- 1,2-Diacyl-sn-glycerol (dioctadec-11-enoyl, n-C18:1) + ATP => ADP + H+ + 1,2-dioctadec-11-enoyl-sn-glycerol 3-phosphate in the cytosol. diacylglycerol kinase (n-C18:1) (EC 2.7.1.107), encoded by WP_000002899.1 or A31K_RS14495.
- (2-Aminoethyl)phosphonate + CTP + H+ => CMP-2-aminoethylphosphonate + Diphosphate in the cytosol. Ethanolamine-Phosphate Cytidylyltransferase (EC 2.7.7.14), encoded by A31K_RS09405.
- sn-Glycero-3-phosphocholine + H2O => Choline + Glycerol 3-phosphate + H+ in the cytosol. Glycerophosphodiester Phosphodiesterase (Glycerophosphocholine) (EC 3.1.4.2, 3.1.4.46), encoded by (WP_000779084.1 or WP_000073605.1 or A31K_RS17655) or A31K_RS01590.
- Choline + NADP+ <=> betaine aldehyde + H+ + NADPH in the cytosol. Choline dehydrogenase (NADP), encoded by A31K_RS06385 or WP_000646085.1 or A31K_RS09230 or A31K_RS16875 or WP_001607031.1 or WP_001531240.1 or A31K_RS10995 or A31K_RS13250 or A31K_RS05585 or WP_000645210.1.
- cholesterol + Phosphatidylcholine => lysophosphatidylcholine + cholesterol ester in the cytosol. Phosphatidylcholine:Sterol O-Acyltransferase (EC 2.3.1.43), encoded by WP_001607065.1 or A31K_RS08780 or WP_001606140.1.
- 2-Acyl-Sn-Glycero-3-Phosphocholine <=> lysophosphatidylcholine in the cytosol. Lysolecithin 2,3-acylmutase, encoded by A31K_RS18940 or WP_000071137.1.
- 1,2-Dianteisoheptadecanoyl-sn-glycerol + ATP => ADP + H+ + 1,2-dianteisoheptadecanoyl-sn-glycerol 3-phosphate (14-methyl-hexadecanoyl, anteiso-C17) in the cytosol. anteisoheptadecanoyl-Diacylglycerol kinase (EC 2.7.1.107), encoded by WP_000002899.1 or A31K_RS14495.
- 1,2-Dianteisopentadecanoyl-sn-glycerol + ATP => ADP + H+ + 1,2-dianteisopentadecanoyl-sn-glycerol 3-phosphate (12-methyl-tetradecanoyl, anteiso-C15) in the cytosol. anteisopentadecanoyl-Diacylglycerol kinase (EC 2.7.1.107), encoded by WP_000002899.1 or A31K_RS14495.
- 1,2-Diisoheptadecanoyl-sn-glycerol + ATP => ADP + H+ + 1,2-diisoheptadecanoyl-sn-glycerol 3-phosphate (15-methyl-hexadecanoyl, iso-C17) in the cytosol. isoheptadecanoyl-Diacylglycerol kinase (EC 2.7.1.107), encoded by WP_000002899.1 or A31K_RS14495.
- 1,2-Diisohexadecanoyl-sn-glycerol + ATP => ADP + H+ + 1,2-diisohexadecanoyl-sn-glycerol 3-phosphate (14-methyl-pentadecanoyl, iso-C16) in the cytosol. isohexadecanoyl-Diacylglycerol kinase (EC 2.7.1.107), encoded by A31K_RS14495 or WP_000002899.1.
- 1,2-Diisopentadecanoyl-sn-glycerol + ATP => ADP + H+ + 1,2-diisopentadecanoyl-sn-glycerol 3-phosphate (13-methyl-tetradecanoyl, iso-C15) in the cytosol. isopentadecanoyl-Diacylglycerol kinase (EC 2.7.1.107), encoded by A31K_RS14495 or WP_000002899.1.
- 1,2-Diisotetradecanoyl-sn-glycerol + ATP => ADP + H+ + 1,2-diisotetradecanoyl-sn-glycerol 3-phosphate (12-methyl-tridecanoyl, iso-C14) in the cytosol. isotetradecanoyl-Diacylglycerol kinase (EC 2.7.1.107), encoded by WP_000002899.1 or A31K_RS14495.
- 1-Acyl-sn-glycero-3-phosphoethanolamine (n-C12:0) + H2O => laurate + sn-Glycero-3-phosphoethanolamine + H+ in the cytosol. Lysophospholipase L1 (2-acylglycerophosphoethanolamine, n-C12:0) (EC 3.1.1.5), encoded by WP_001606525.1 or A31K_RS15665.
- sn-Glycero-3-phosphoethanolamine + H2O => Ethanolamine + Glycerol 3-phosphate + H+ in the cytosol. Glycerophosphodiester phosphodiesterase (Glycerophosphoethanolamine) (EC 3.1.4.46), encoded by (WP_000073605.1 or A31K_RS17655 or WP_000779084.1) or A31K_RS01590.
- 1-Acyl-sn-glycero-3-phosphoethanolamine (n-C14:0) + H2O => sn-Glycero-3-phosphoethanolamine + H+ + tetradecanoate (n-C14:0) in the cytosol. Lysophospholipase L1 (2-acylglycerophosphoethanolamine, n-C14:0) (EC 3.1.1.5), encoded by A31K_RS15665 or WP_001606525.1.
- 1-Acyl-sn-glycero-3-phosphoethanolamine (n-C14:1) + H2O => sn-Glycero-3-phosphoethanolamine + H+ + tetradecenoate (n-C14:1) in the cytosol. Lysophospholipase L1 (2-acylglycerophosphoethanolamine, n-C14:1) (EC 3.1.1.5), encoded by A31K_RS15665 or WP_001606525.1.
- 1-Acyl-sn-glycero-3-phosphoethanolamine (n-C16:0) + H2O => sn-Glycero-3-phosphoethanolamine + H+ + Hexadecanoate (n-C16:0) in the cytosol. Lysophospholipase L1 (2-acylglycerophosphoethanolamine, n-C16:0) (EC 3.1.1.5), encoded by WP_001606525.1 or A31K_RS15665.
- 1-Acyl-sn-glycero-3-phosphoethanolamine (n-C16:1) + H2O => sn-Glycero-3-phosphoethanolamine + H+ + Hexadecenoate (n-C16:1) in the cytosol. Lysophospholipase L1 (2-acylglycerophosphoethanolamine, n-C16:1) (EC 3.1.1.5), encoded by A31K_RS15665 or WP_001606525.1.
- 1-Acyl-sn-glycero-3-phosphoethanolamine (n-C18:0) + H2O => sn-Glycero-3-phosphoethanolamine + H+ + octadecanoate (n-C18:0) in the cytosol. Lysophospholipase L1 (2-acylglycerophosphoethanolamine, n-C18:0) (EC 3.1.1.5), encoded by WP_001606525.1 or A31K_RS15665.
- 1-Acyl-sn-glycero-3-phosphoethanolamine (n-C18:1) + H2O => sn-Glycero-3-phosphoethanolamine + H+ + octadecenoate (n-C18:1) in the cytosol. Lysophospholipase L1 (2-acylglycerophosphoethanolamine, n-C18:1) (EC 3.1.1.5), encoded by WP_001606525.1 or A31K_RS15665.
- 1-Acyl-sn-glycero-3-phosphoglycerol (n-C12:0) + H2O => laurate + Glycerophosphoglycerol + H+ in the cytosol. Lysophospholipase L1 (2-acylglycerophosphoglycerol, n-C12:0) (EC 3.1.1.5), encoded by A31K_RS15665 or WP_001606525.1.
- Glycerophosphoglycerol + H2O => Glycerol 3-phosphate + Glycerol + H+ in the cytosol. Glycerophosphodiester phosphodiesterase (Glycerophosphoglycerol) (EC 3.1.4.46), encoded by (WP_000073605.1 or A31K_RS17655 or WP_000779084.1) or A31K_RS01590.
- 1-Acyl-sn-glycero-3-phosphoglycerol (n-C14:0) + H2O => Glycerophosphoglycerol + H+ + tetradecanoate (n-C14:0) in the cytosol. Lysophospholipase L1 (2-acylglycerophosphoglycerol, n-C14:0) (EC 3.1.1.5), encoded by A31K_RS15665 or WP_001606525.1.
- 1-Acyl-sn-glycero-3-phosphoglycerol (n-C14:1) + H2O => Glycerophosphoglycerol + H+ + tetradecenoate (n-C14:1) in the cytosol. Lysophospholipase L1 (2-acylglycerophosphoglycerol, n-C14:1) (EC 3.1.1.5), encoded by WP_001606525.1 or A31K_RS15665.
- 1-Acyl-sn-glycero-3-phosphoglycerol (n-C16:0) + H2O => Glycerophosphoglycerol + H+ + Hexadecanoate (n-C16:0) in the cytosol. Lysophospholipase L1 (2-acylglycerophosphoglycerol, n-C16:0) (EC 3.1.1.5), encoded by A31K_RS15665 or WP_001606525.1.
- 1-Acyl-sn-glycero-3-phosphoglycerol (n-C16:1) + H2O => Glycerophosphoglycerol + H+ + Hexadecenoate (n-C16:1) in the cytosol. Lysophospholipase L1 (2-acylglycerophosphoglycerol, n-C16:1) (EC 3.1.1.5), encoded by A31K_RS15665 or WP_001606525.1.
- 1-Acyl-sn-glycero-3-phosphoglycerol (n-C18:0) + H2O => Glycerophosphoglycerol + H+ + octadecanoate (n-C18:0) in the cytosol. Lysophospholipase L1 (2-acylglycerophosphoglycerol, n-C18:0) (EC 3.1.1.5), encoded by WP_001606525.1 or A31K_RS15665.
- 1-Acyl-sn-glycero-3-phosphoglycerol (n-C18:1) + H2O => Glycerophosphoglycerol + H+ + octadecenoate (n-C18:1) in the cytosol. Lysophospholipase L1 (2-acylglycerophosphoglycerol, n-C18:1) (EC 3.1.1.5), encoded by A31K_RS15665 or WP_001606525.1.
- 2-dodecanoyl-sn-glycerol 3-phosphate + H2O => laurate + Glycerol 3-phosphate + 2 H+ in the cytosol. Lysophospholipase L2 (2-acylglycerophosphotidate, n-C12:0) (EC 3.1.1.5), encoded by A31K_RS15665 or WP_001606525.1.
- 2-tetradecanoyl-sn-glycerol 3-phosphate + H2O => Glycerol 3-phosphate + 2 H+ + tetradecanoate (n-C14:0) in the cytosol. Lysophospholipase L2 (2-acylglycerophosphotidate, n-C14:0) (EC 3.1.1.5), encoded by WP_001606525.1 or A31K_RS15665.
- 2-tetradec-7-enoyl-sn-glycerol 3-phosphate + H2O => Glycerol 3-phosphate + 2 H+ + tetradecenoate (n-C14:1) in the cytosol. Lysophospholipase L2 (2-acylglycerophosphotidate, n-C14:1) (EC 3.1.1.5), encoded by A31K_RS15665 or WP_001606525.1.
- 2-hexadecanoyl-sn-glycerol 3-phosphate + H2O => Glycerol 3-phosphate + 2 H+ + Hexadecanoate (n-C16:0) in the cytosol. Lysophospholipase L2 (2-acylglycerophosphotidate, n-C16:0) (EC 3.1.1.5), encoded by A31K_RS15665 or WP_001606525.1.
- 2-hexadec-9-enoyl-sn-glycerol 3-phosphate + H2O => Glycerol 3-phosphate + 2 H+ + Hexadecenoate (n-C16:1) in the cytosol. Lysophospholipase L2 (2-acylglycerophosphotidate, n-C16:1) (EC 3.1.1.5), encoded by WP_001606525.1 or A31K_RS15665.
- 2-octadecanoyl-sn-glycerol 3-phosphate + H2O => Glycerol 3-phosphate + 2 H+ + octadecanoate (n-C18:0) in the cytosol. Lysophospholipase L2 (2-acylglycerophosphotidate, n-C18:0) (EC 3.1.1.5), encoded by WP_001606525.1 or A31K_RS15665.
- 2-octadec-11-enoyl-sn-glycerol 3-phosphate + H2O => Glycerol 3-phosphate + 2 H+ + octadecenoate (n-C18:1) in the cytosol. Lysophospholipase L2 (2-acylglycerophosphotidate, n-C18:1) (EC 3.1.1.5), encoded by WP_001606525.1 or A31K_RS15665.
- 2-Acyl-sn-glycero-3-phosphoethanolamine (n-C12:0) + H2O => laurate + sn-Glycero-3-phosphoethanolamine + H+ in the cytosol. Lysophospholipase L2 (2-acylglycerophosphoethanolamine, n-C12:0) (EC 3.1.1.5), encoded by A31K_RS15665 or WP_001606525.1.
- 2-Acyl-sn-glycero-3-phosphoethanolamine (n-C14:0) + H2O => sn-Glycero-3-phosphoethanolamine + H+ + tetradecanoate (n-C14:0) in the cytosol. Lysophospholipase L2 (2-acylglycerophosphoethanolamine, n-C14:0) (EC 3.1.1.5), encoded by A31K_RS15665 or WP_001606525.1.
- 2-Acyl-sn-glycero-3-phosphoethanolamine (n-C14:1) + H2O => sn-Glycero-3-phosphoethanolamine + H+ + tetradecenoate (n-C14:1) in the cytosol. Lysophospholipase L2 (2-acylglycerophosphoethanolamine, n-C14:1) (EC 3.1.1.5), encoded by WP_001606525.1 or A31K_RS15665.
- 2-Acyl-sn-glycero-3-phosphoethanolamine (n-C16:0) + H2O => sn-Glycero-3-phosphoethanolamine + H+ + Hexadecanoate (n-C16:0) in the cytosol. Lysophospholipase L2 (2-acylglycerophosphoethanolamine, n-C16:0) (EC 3.1.1.5), encoded by WP_001606525.1 or A31K_RS15665.
- 2-Acyl-sn-glycero-3-phosphoethanolamine (n-C16:1) + H2O => sn-Glycero-3-phosphoethanolamine + H+ + Hexadecenoate (n-C16:1) in the cytosol. Lysophospholipase L2 (2-acylglycerophosphoethanolamine, n-C16:1) (EC 3.1.1.5), encoded by A31K_RS15665 or WP_001606525.1.
- 2-Acyl-sn-glycero-3-phosphoethanolamine (n-C18:0) + H2O => sn-Glycero-3-phosphoethanolamine + H+ + octadecanoate (n-C18:0) in the cytosol. Lysophospholipase L2 (2-acylglycerophosphoethanolamine, n-C18:0) (EC 3.1.1.5), encoded by WP_001606525.1 or A31K_RS15665.
- 2-Acyl-sn-glycero-3-phosphoethanolamine (n-C18:1) + H2O => sn-Glycero-3-phosphoethanolamine + H+ + octadecenoate (n-C18:1) in the cytosol. Lysophospholipase L2 (2-acylglycerophosphoethanolamine, n-C18:1) (EC 3.1.1.5), encoded by A31K_RS15665 or WP_001606525.1.
- 2-Acyl-sn-glycero-3-phosphoglycerol (n-C12:0) + H2O => laurate + Glycerophosphoglycerol + H+ in the cytosol. Lysophospholipase L2 (2-acylglycerophosphoglycerol, n-C12:0) (EC 3.1.1.5), encoded by WP_001606525.1 or A31K_RS15665.
- 2-Acyl-sn-glycero-3-phosphoglycerol (n-C14:0) + H2O => Glycerophosphoglycerol + H+ + tetradecanoate (n-C14:0) in the cytosol. Lysophospholipase L2 (2-acylglycerophosphoglycerol, n-C14:0) (EC 3.1.1.5), encoded by A31K_RS15665 or WP_001606525.1.
- 2-Acyl-sn-glycero-3-phosphoglycerol (n-C14:1) + H2O => Glycerophosphoglycerol + H+ + tetradecenoate (n-C14:1) in the cytosol. Lysophospholipase L2 (2-acylglycerophosphoglycerol, n-C14:1) (EC 3.1.1.5), encoded by A31K_RS15665 or WP_001606525.1.
- 2-Acyl-sn-glycero-3-phosphoglycerol (n-C16:0) + H2O => Glycerophosphoglycerol + H+ + Hexadecanoate (n-C16:0) in the cytosol. Lysophospholipase L2 (2-acylglycerophosphoglycerol, n-C16:0) (EC 3.1.1.5), encoded by A31K_RS15665 or WP_001606525.1.
- 2-Acyl-sn-glycero-3-phosphoglycerol (n-C16:1) + H2O => Glycerophosphoglycerol + H+ + Hexadecenoate (n-C16:1) in the cytosol. Lysophospholipase L2 (2-acylglycerophosphoglycerol, n-C16:1) (EC 3.1.1.5), encoded by WP_001606525.1 or A31K_RS15665.
- 2-Acyl-sn-glycero-3-phosphoglycerol (n-C18:0) + H2O => Glycerophosphoglycerol + H+ + octadecanoate (n-C18:0) in the cytosol. Lysophospholipase L2 (2-acylglycerophosphoglycerol, n-C18:0) (EC 3.1.1.5), encoded by A31K_RS15665 or WP_001606525.1.
- 2-Acyl-sn-glycero-3-phosphoglycerol (n-C18:1) + H2O => Glycerophosphoglycerol + H+ + octadecenoate (n-C18:1) in the cytosol. Lysophospholipase L2 (2-acylglycerophosphoglycerol, n-C18:1) (EC 3.1.1.5), encoded by A31K_RS15665 or WP_001606525.1.
- H2O + Serine phosphoethanolamine <=> O-phosphonatoethanaminium(1-) + H+ + L-serine in the cytosol. Serine-phosphoethanolamine ethanolaminephosphohydrolase, encoded by A31K_RS19630.
- CTP + O-phosphonatoethanaminium(1-) + H+ => CDP-ethanolamine(1-) + Diphosphate in the cytosol. Phosphoethanolamine Cytidyltransferase (EC 2.7.7.14), encoded by A31K_RS09405.
- 1-alkyl 2-acylglycerol + CDP-ethanolamine(1-) + H+ => 1-alkyl 2-acylglycerol 3-phosphoethanolamine + CMP + H2O in the cytosol. Alkyl Acylglycerol Phosphoethanolamine Transferase, encoded by A31K_RS12235 or WP_000964131.1.
- S-Adenosyl-L-methionine + O-phosphonatoethanaminium(1-) <=> N-methylethanolaminium phosphate(1-) + S-Adenosyl-L-homocysteine + H+ in the cytosol. S-Adenosyl-L-Methionine:Ethanolamine-Phosphate N-Methyltransferase (EC 2.1.1.103), encoded by WP_001606517.1.
- N-methylethanolaminium phosphate(1-) + CTP + H+ <=> CDP-N-methylethanolamine + Diphosphate in the cytosol. CTP:N-methylethanolamine-phosphate cytidylyltransferase, encoded by A31K_RS20075 or WP_000246131.1 or A31K_RS21195 or WP_001606120.1.